# Chloroalkane and chloroalkene degradation - Staphylococcus aureus subsp. aureus ED133
KEGG pathway sue00625
Organism: Staphylococcus aureus subsp. aureus ED133 (Prokaryotes > Bacteria > Bacilli > Staphylococcus)
The steps and any description are KEGG's general ones. This genome's genes are matched to them by orthology.
Class: Metabolism > Xenobiotics biodegradation and metabolism

## Reactions
Chloroacetaldehyde => Chloroacetic acid. Chloroacetaldehyde + NAD+ + H2O <=> Chloroacetic acid + NADH + H+ (R05286, EC 1.2.1.3). Catalysed by aldehyde dehydrogenase (NAD+): aldA1 (SAOV_0114), SAOV_2163c.
trans-3-Chloro-2-propene-1-ol => trans-3-Chloroallyl aldehyde. trans-3-Chloro-2-propene-1-ol + NAD+ <=> trans-3-Chloroallyl aldehyde + NADH + H+ (R05233, EC 1.1.1.1). Catalysed by acetaldehyde dehydrogenase / alcohol dehydrogenase: SAOV_0095; alcohol dehydrogenase, propanol-preferring: SAOV_0640.
trans-3-Chloroallyl aldehyde => trans-3-Chloroacrylic acid. trans-3-Chloroallyl aldehyde + H2O <=> trans-3-Chloroacrylic acid + 2 H+ (R05237, EC 1.2.1.3). Catalysed by aldehyde dehydrogenase (NAD+): aldA1, SAOV_2163c.
cis-3-Chloro-2-propene-1-ol => cis-3-Chloroallyl aldehyde. cis-3-Chloro-2-propene-1-ol + NAD+ <=> cis-3-Chloroallyl aldehyde + NADH + H+ (R05234, EC 1.1.1.1). Catalysed by acetaldehyde dehydrogenase / alcohol dehydrogenase: SAOV_0095; alcohol dehydrogenase, propanol-preferring: SAOV_0640.
cis-3-Chloroallyl aldehyde => cis-3-Chloroacrylic acid. cis-3-Chloroallyl aldehyde + H2O <=> cis-3-Chloroacrylic acid + 2 H+ (R05238, EC 1.2.1.3). Catalysed by aldehyde dehydrogenase (NAD+): aldA1, SAOV_2163c.
